Lactobacillus sp. HMSC073B09 (Tjmoutinho/Lactobacillus): Folate biosynthesis
Organism: Lactobacillus sp. HMSC073B09
4 reactions and 2 genes.
The model file names no subsystems; reactions are grouped by the subsystem or pathway that their identifiers have in BiGG, VMH, KEGG or MetaCyc, so a group may be only a fragment of its pathway.

1. 5,6,7,8-tetrahydrobiopterin:NAD+ oxidoreductase (rxn01313_c), EC 1.5.1.34, 1.6.99.7
   NADH + H+ + Dihydrobiopterin ⇌ NAD + Tetrahydrobiopterin  (cytosol)
   Genes: 1739438_._3_._peg_._1195

2. 5,6,7,8-tetrahydrobiopterin:NADP+ oxidoreductase (rxn01314_c), EC 1.5.1.34
   NADPH + H+ + Dihydrobiopterin ⇌ NADP + Tetrahydrobiopterin  (cytosol)
   Genes: 1739438_._3_._peg_._1195

3. 7,8-dihydropteroate:L-glutamate ligase (ADP-forming) (rxn01603_c), EC 6.3.2.12, 6.3.2.17
   ATP + L-Glutamate + Dihydropteroate → ADP + Phosphate + H+ + Dihydrofolate  (cytosol)
   Genes: 1739438_._3_._peg_._2715 and 1739438_._3_._peg_._2715

4. Tetrahydrofolate:L-glutamate gamma-ligase (ADP-forming) (rxn00689_c), EC 6.3.2.17
   ATP + L-Glutamate + Tetrahydrofolate → ADP + Phosphate + H+ + THF-L-glutamate  (cytosol)
   Genes: 1739438_._3_._peg_._2715 and 1739438_._3_._peg_._2715